OptFlux repository model recon2: Vitamin E metabolism
Organism: an organism that the file does not name
17 reactions.

- proton + O2 + alpha-tocotrienol + Nicotinamide adenine dinucleotide phosphate - reduced -> Nicotinamide adenine dinucleotide phosphate + 13'-hydroxy-alpha-tocotrienol + H2O in the cytoplasm. RE3464, no gene assigned.
- proton + 13'-hydroxy-alpha-tocotrienol + 2 O2 + 2 Nicotinamide adenine dinucleotide phosphate - reduced -> 2 Nicotinamide adenine dinucleotide phosphate + 13'-carboxy-alpha-tocotrienol + 3 H2O in the cytoplasm. RE3370, no gene assigned.
- ubiquinone-10 + alpha-tocopheryl hydroquinone <-> Ubiquinol-10 + alpha-tocopheryl quinone in the cytoplasm. RE2327, no gene assigned.
- 8alpha-hydroxytocopherone <-> alpha-tocopheryl quinone in the cytoplasm. RE2373, no gene assigned.
- proton + 2 O2 + 13'-hydroxy-gama-tocotrienol + 2 Nicotinamide adenine dinucleotide phosphate - reduced -> 2 Nicotinamide adenine dinucleotide phosphate + 13'-carboxy-gama-tocotrienol + 3 H2O in the cytoplasm. RE3440, no gene assigned.
- (+)-gama-tocopherol <-> proton + Nitrite + gama-tocopheroxyl radical in the cytoplasm. RE2704, no gene assigned.
- Nitrite + gama-tocopheroxyl radical <-> 5-nitro-gama-tocopherol in the cytoplasm. RE2705, no gene assigned.
- proton + peroxynitrite + (+)-gama-tocopherol <-> H2O + 5-nitro-gama-tocopherol in the cytoplasm. RE2948, no gene assigned.
- H2O + gama-tocopheroxyl radical <-> 8alpha-hydroxy-gama-tocopherone + proton in the cytoplasm. RE3636, no gene assigned.
- 8alpha-hydroxy-gama-tocopherone <-> gama-tocopheryl quinone in the cytoplasm. RE3295, no gene assigned.
- 4alpha,5-epoxy-8alpha-hydroperoxytocopherone + H2O <-> Hydrogen peroxide + 2,3-epoxy-alpha-tocopheryl quinone in the cytoplasm. RE2377, no gene assigned.
- 7,8-epoxy-8alpha-hydroperoxytocopherone + H2O <-> Hydrogen peroxide + 5,6-epoxy-alpha-tocopheryl quinone in the cytoplasm. RE2375, no gene assigned.
- proton + O2 + Nicotinamide adenine dinucleotide phosphate - reduced + (+)-gama-tocopherol -> Nicotinamide adenine dinucleotide phosphate + 13'-hydroxy-gama-tocopherol + H2O in the cytoplasm. RE2382, no gene assigned.
- 13'-hydroxy-gama-tocopherol + proton + 2 O2 + 2 Nicotinamide adenine dinucleotide phosphate - reduced -> 2 Nicotinamide adenine dinucleotide phosphate + 3 H2O + 13'-carboxy-gama-tocopherol in the cytoplasm. RE2398, no gene assigned.
- proton + O2 + Nicotinamide adenine dinucleotide phosphate - reduced + (+)-alpha-tocopherol -> Nicotinamide adenine dinucleotide phosphate + 13'-hydroxy-alpha-tocopherol + H2O in the cytoplasm. RE2387 (EC 1.14.13.30), no gene assigned.
- proton + 2 O2 + 13'-hydroxy-alpha-tocopherol + 2 Nicotinamide adenine dinucleotide phosphate - reduced -> 2 Nicotinamide adenine dinucleotide phosphate + 13'-carboxy-alpha-tocopherol + 3 H2O in the cytoplasm. RE2383, no gene assigned.
- CO2 + peroxynitrite <-> nitrosoperoxycarbonate in the cytoplasm. RE2533, no gene assigned.